Peptidoglycan biosynthesis - Salmonella enterica subsp. enterica serovar Agona SL483
KEGG pathway sea00550
Organism: Salmonella enterica subsp. enterica serovar Agona SL483 (Prokaryotes > Bacteria > Enterobacteria > Salmonella)
Derived from the reference map by orthology, which does not show that the pathway is active here.
Class: Metabolism > Glycan biosynthesis and metabolism

Reactions:
- UDP-N-acetyl-alpha-D-glucosamine => UDP-N-acetyl-3-(1-carboxyvinyl)-D-glucosamine. Phosphoenolpyruvate + UDP-N-acetyl-alpha-D-glucosamine <=> UDP-N-acetyl-3-(1-carboxyvinyl)-D-glucosamine + Orthophosphate (R00660, EC 2.5.1.7). Catalysed by UDP-N-acetylglucosamine 1-carboxyvinyltransferase: murA (SeAg_B3497).
- UDP-N-acetyl-3-(1-carboxyvinyl)-D-glucosamine => UDP-N-acetylmuramate. UDP-N-acetylmuramate + NAD+ <=> UDP-N-acetyl-3-(1-carboxyvinyl)-D-glucosamine + NADH + H+ (R03191, EC 1.3.1.98). Catalysed by UDP-N-acetylmuramate dehydrogenase: murB (SeAg_B4380).
- UDP-N-acetylmuramate => UDP-N-acetylmuramoyl-L-alanine. ATP + UDP-N-acetylmuramate + L-Alanine <=> ADP + Orthophosphate + UDP-N-acetylmuramoyl-L-alanine (R03193, EC 6.3.2.8). Catalysed by UDP-N-acetylmuramate--alanine ligase: murC (SeAg_B0146).
- UDP-N-acetylmuramoyl-L-alanine => UDP-N-acetylmuramoyl-L-alanyl-D-glutamate. ATP + UDP-N-acetylmuramoyl-L-alanine + D-Glutamate <=> ADP + Orthophosphate + UDP-N-acetylmuramoyl-L-alanyl-D-glutamate (R02783, EC 6.3.2.9). Catalysed by UDP-N-acetylmuramoylalanine--D-glutamate ligase: murD (SeAg_B0143).
- UDP-N-acetylmuramoyl-L-alanyl-gamma-D-glutamyl-L-lysine + D-Alanyl-D-alanine => UDPMurNAc(oyl-L-Ala-D-gamma-Glu-L-Lys-D-Ala-D-Ala). ATP + UDP-N-acetylmuramoyl-L-alanyl-gamma-D-glutamyl-L-lysine + D-Alanyl-D-alanine <=> ADP + Orthophosphate + UDPMurNAc(oyl-L-Ala-D-gamma-Glu-L-Lys-D-Ala-D-Ala) (R04573, EC 6.3.2.10). Catalysed by UDP-N-acetylmuramoyl-tripeptide--D-alanyl-D-alanine ligase: murF (SeAg_B0141).
- UDPMurNAc(oyl-L-Ala-D-gamma-Glu-L-Lys-D-Ala-D-Ala) + di-trans,poly-cis-Undecaprenyl phosphate => MurAc(oyl-L-Ala-D-gamma-Glu-L-Lys-D-Ala-D-Ala)-diphospho-undecaprenol. UDPMurNAc(oyl-L-Ala-D-gamma-Glu-L-Lys-D-Ala-D-Ala) + di-trans,poly-cis-Undecaprenyl phosphate <=> UMP + MurAc(oyl-L-Ala-D-gamma-Glu-L-Lys-D-Ala-D-Ala)-diphospho-undecaprenol (R05629, EC 2.7.8.13). Catalysed by phospho-N-acetylmuramoyl-pentapeptide-transferase: mraY (SeAg_B0142).
- MurAc(oyl-L-Ala-D-gamma-Glu-L-Lys-D-Ala-D-Ala)-diphospho-undecaprenol => Undecaprenyl-diphospho-N-acetylmuramoyl-(N-acetylglucosamine)-L-alanyl-gamma-D-glutamyl-L-lysyl-D-alanyl-D-alanine. MurAc(oyl-L-Ala-D-gamma-Glu-L-Lys-D-Ala-D-Ala)-diphospho-undecaprenol + UDP-N-acetyl-alpha-D-glucosamine <=> Undecaprenyl-diphospho-N-acetylmuramoyl-(N-acetylglucosamine)-L-alanyl-gamma-D-glutamyl-L-lysyl-D-alanyl-D-alanine + UDP (R05662, EC 2.4.1.227). Catalysed by UDP-N-acetylglucosamine--N-acetylmuramyl-(pentapeptide) pyrophosphoryl-undecaprenol N-acetylglucosamine transferase: murG (SeAg_B0145).
- UDP-N-acetylmuramoyl-L-alanyl-D-glutamate => UDP-N-acetylmuramoyl-L-alanyl-gamma-D-glutamyl-meso-2,6-diaminopimelate. ATP + UDP-N-acetylmuramoyl-L-alanyl-D-glutamate + meso-2,6-Diaminoheptanedioate <=> ADP + Orthophosphate + UDP-N-acetylmuramoyl-L-alanyl-gamma-D-glutamyl-meso-2,6-diaminopimelate (R02788, EC 6.3.2.13). Catalysed by UDP-N-acetylmuramoyl-L-alanyl-D-glutamate--2,6-diaminopimelate ligase: murE (SeAg_B0140).
- UDP-N-acetylmuramoyl-L-alanyl-gamma-D-glutamyl-meso-2,6-diaminopimelate + D-Alanyl-D-alanine => UDP-N-acetylmuramoyl-L-alanyl-D-glutamyl-6-carboxy-L-lysyl-D-alanyl-D-alanine. ATP + UDP-N-acetylmuramoyl-L-alanyl-gamma-D-glutamyl-meso-2,6-diaminopimelate + D-Alanyl-D-alanine <=> ADP + Orthophosphate + UDP-N-acetylmuramoyl-L-alanyl-D-glutamyl-6-carboxy-L-lysyl-D-alanyl-D-alanine (R04617, EC 6.3.2.10). Catalysed by UDP-N-acetylmuramoyl-tripeptide--D-alanyl-D-alanine ligase: murF.
- UDP-N-acetylmuramoyl-L-alanyl-D-glutamyl-6-carboxy-L-lysyl-D-alanyl-D-alanine + di-trans,poly-cis-Undecaprenyl phosphate => Undecaprenyl-diphospho-N-acetylmuramoyl-L-alanyl-D-glutamyl-meso-2,6-diaminopimeloyl-D-alanyl-D-alanine. UDP-N-acetylmuramoyl-L-alanyl-D-glutamyl-6-carboxy-L-lysyl-D-alanyl-D-alanine + di-trans,poly-cis-Undecaprenyl phosphate <=> UMP + Undecaprenyl-diphospho-N-acetylmuramoyl-L-alanyl-D-glutamyl-meso-2,6-diaminopimeloyl-D-alanyl-D-alanine (R05630, EC 2.7.8.13). Catalysed by phospho-N-acetylmuramoyl-pentapeptide-transferase: mraY.
- Undecaprenyl-diphospho-N-acetylmuramoyl-L-alanyl-D-glutamyl-meso-2,6-diaminopimeloyl-D-alanyl-D-alanine => Undecaprenyl-diphospho-N-acetylmuramoyl-(N-acetylglucosamine)-L-alanyl-D-glutamyl-meso-2,6-diaminopimeloyl-D-alanyl-D-alanine. Undecaprenyl-diphospho-N-acetylmuramoyl-L-alanyl-D-glutamyl-meso-2,6-diaminopimeloyl-D-alanyl-D-alanine + UDP-N-acetyl-alpha-D-glucosamine <=> Undecaprenyl-diphospho-N-acetylmuramoyl-(N-acetylglucosamine)-L-alanyl-D-glutamyl-meso-2,6-diaminopimeloyl-D-alanyl-D-alanine + UDP (R05032, EC 2.4.1.227). Catalysed by UDP-N-acetylglucosamine--N-acetylmuramyl-(pentapeptide) pyrophosphoryl-undecaprenol N-acetylglucosamine transferase: murG.
- UDP-N-acetyl-3-(1-carboxyvinyl)-D-glucosamine => UDP-N-acetylmuramate. UDP-N-acetylmuramate + NADP+ <=> UDP-N-acetyl-3-(1-carboxyvinyl)-D-glucosamine + NADPH + H+ (R03192, EC 1.3.1.98). Catalysed by UDP-N-acetylmuramate dehydrogenase: murB.
- D-Alanine <=> D-Alanyl-D-alanine. ATP + 2 D-Alanine <=> ADP + Orthophosphate + D-Alanyl-D-alanine (R01150, EC 6.3.2.4). Catalysed by D-alanine-D-alanine ligase: SeAg_B0416.
- trans,trans-Farnesyl diphosphate => di-trans,poly-cis-Undecaprenyl diphosphate. trans,trans-Farnesyl diphosphate + 8 Isopentenyl diphosphate <=> di-trans,poly-cis-Undecaprenyl diphosphate + 8 Diphosphate (R06447, EC 2.5.1.31). Catalysed by undecaprenyl diphosphate synthase: uppS (SeAg_B0261).
- di-trans,poly-cis-Undecaprenyl diphosphate => di-trans,poly-cis-Undecaprenyl phosphate. di-trans,poly-cis-Undecaprenyl diphosphate + H2O <=> di-trans,poly-cis-Undecaprenyl phosphate + Orthophosphate (R05627, EC 3.6.1.27). Catalysed by undecaprenyl-diphosphatase: bacA (SeAg_B3391); undecaprenyl-diphosphatase: SeAg_B0901.

Other genes on the map:
- ddlB (SeAg_B0147): D-alanine--D-alanine ligase
- mtgA (SeAg_B3516): monofunctional biosynthetic peptidoglycan transglycosylase [K03814; EC 2.4.99.28]
- mrcA (SeAg_B3692): penicillin-binding protein 1A [K05366; EC 2.4.99.28, 3.4.16.4]
- mrcB (SeAg_B0225): penicillin-binding protein 1B [K05365; EC 2.4.99.28, 3.4.16.4]
- pbpC (SeAg_B2683): penicillin-binding protein 1C [K05367; EC 2.4.99.28]
- ftsW (SeAg_B0144): cell division protein FtsW [K03588; EC 2.4.99.28]
- mrdB (SeAg_B0681): rod shape-determining protein RodA [K05837; EC 2.4.99.28]
- mrdA (SeAg_B0682): penicillin-binding protein 2 [K05515; EC 3.4.16.4]
- mrdA (SeAg_B1212): penicillin-binding protein 2 [K05515; EC 3.4.16.4]
- ftsI (SeAg_B0139): peptidoglycan synthetase FtsI [K03587; EC 3.4.16.4]
- SeAg_B1295: peptidoglycan synthetase FtsI [K03587; EC 3.4.16.4]
- dacA (SeAg_B0679): serine-type D-Ala-D-Ala carboxypeptidase [K07258; EC 3.4.16.4]
- SeAg_B0899: D-alanyl-D-alanine carboxypeptidase DacC [K07258; EC 3.4.16.4]
- SeAg_B2185: D-alanyl-D-alanine carboxypeptidase DacD [K07258; EC 3.4.16.4]
- dacB (SeAg_B3490): D-alanyl-D-alanine carboxypeptidase/D-alanyl-D-alanine-endopeptidase [K07259; EC 3.4.16.4, 3.4.21.-]
- SeAg_B2622: beta-lactamase [K21469; EC 3.4.16.4]
